A KEGG organism pathway
Organism: Halomonas sp. A3H3 (Prokaryotes > Bacteria > other Gammaproteobacteria > Halomonas)
Genes are placed on KEGG's reference pathway by orthology. The organism may not use every step.
Only part of this genome's gene assignments is listed here.

## Reaction sequence 1 (genes listed for only part of it)
(1) GTP => Formamidopyrimidine nucleoside triphosphate. GTP + H2O <=> Formamidopyrimidine nucleoside triphosphate (R00428, EC 3.5.4.16). Catalysed by GTP cyclohydrolase IA: folE (HALA3H3_900036); GTP cyclohydrolase IB: folE (HALA3H3_470089).
(2) Formamidopyrimidine nucleoside triphosphate => 2,5-Diaminopyrimidine nucleoside triphosphate. Formamidopyrimidine nucleoside triphosphate + H2O <=> 2,5-Diaminopyrimidine nucleoside triphosphate + Formate (R05046, EC 3.5.4.16). Catalysed by GTP cyclohydrolase IA: folE; GTP cyclohydrolase IB: folE.
(3) 2,5-Diaminopyrimidine nucleoside triphosphate <=> 2,5-Diamino-6-(5'-triphosphoryl-3',4'-trihydroxy-2'-oxopentyl)-amino-4-oxopyrimidine (R05048, EC 3.5.4.16). Catalysed by GTP cyclohydrolase IA: folE; GTP cyclohydrolase IB: folE.
(4) 2,5-Diamino-6-(5'-triphosphoryl-3',4'-trihydroxy-2'-oxopentyl)-amino-4-oxopyrimidine => 7,8-Dihydroneopterin 3'-triphosphate. 7,8-Dihydroneopterin 3'-triphosphate + H2O <=> 2,5-Diamino-6-(5'-triphosphoryl-3',4'-trihydroxy-2'-oxopentyl)-amino-4-oxopyrimidine (R04639, EC 3.5.4.16). Catalysed by GTP cyclohydrolase IA: folE; GTP cyclohydrolase IB: folE.
(5) 7,8-Dihydroneopterin 3'-triphosphate => Dihydroneopterin phosphate. Reaction R04638.
(6) Dihydroneopterin phosphate => 7,8-Dihydroneopterin. Reaction R04621.
(7) 7,8-Dihydroneopterin => 6-(Hydroxymethyl)-7,8-dihydropterin. 7,8-Dihydroneopterin <=> Glycolaldehyde + 6-(Hydroxymethyl)-7,8-dihydropterin (R03504, EC 4.1.2.25). Catalysed by 7,8-dihydroneopterin aldolase/epimerase/oxygenase: folB (HALA3H3_680016).
(8) 6-(Hydroxymethyl)-7,8-dihydropterin => 6-Hydroxymethyl-7,8-dihydropterin diphosphate. Reaction R03503.
(9) From the product of step 7: 6-(Hydroxymethyl)-7,8-dihydropterin => Dihydropteroate. 6-(Hydroxymethyl)-7,8-dihydropterin + 4-Aminobenzoate <=> Dihydropteroate + H2O (R03066, EC 2.5.1.15). Catalysed by dihydropteroate synthase: folP (HALA3H3_310031).
(10) From the product of step 8: 6-Hydroxymethyl-7,8-dihydropterin diphosphate => Dihydropteroate. 6-Hydroxymethyl-7,8-dihydropterin diphosphate + 4-Aminobenzoate <=> Diphosphate + Dihydropteroate (R03067, EC 2.5.1.15). Catalysed by dihydropteroate synthase: folP.
(11) Dihydropteroate => Dihydrofolate. ATP + Dihydropteroate + L-Glutamate <=> ADP + Orthophosphate + Dihydrofolate (R02237, EC 6.3.2.12, 6.3.2.17). Catalysed by dihydrofolate synthase / folylpolyglutamate synthase: folC (HALA3H3_830097).
(12) Dihydrofolate <=> Tetrahydrofolate. Tetrahydrofolate + NAD+ <=> Dihydrofolate + NADH + H+ (R00936, EC 1.5.1.3). Catalysed by dihydrofolate reductase: dhfrIII (HALA3H3_1000010). Alternatively: Tetrahydrofolate + NADP+ <=> Dihydrofolate + NADPH + H+ (R00939, EC 1.5.1.3). Catalysed by dihydrofolate reductase: dhfrIII.

## Reaction sequence 2 (genes listed for only part of it)
(1) GTP => Formamidopyrimidine nucleoside triphosphate. Reaction R00428 (folE), as in step 1 of reaction sequence 1.
(2) Formamidopyrimidine nucleoside triphosphate => 2,5-Diaminopyrimidine nucleoside triphosphate. Reaction R05046 (folE), as in step 2 of reaction sequence 1.
(3) 2,5-Diaminopyrimidine nucleoside triphosphate => 2,5-Diamino-6-(5'-triphosphoryl-3',4'-trihydroxy-2'-oxopentyl)-amino-4-oxopyrimidine. Reaction R05048 (folE), as in step 3 of reaction sequence 1.
(4) 2,5-Diamino-6-(5'-triphosphoryl-3',4'-trihydroxy-2'-oxopentyl)-amino-4-oxopyrimidine => 7,8-Dihydroneopterin 3'-triphosphate. Reaction R04639 (folE), as in step 4 of reaction sequence 1.
(5) 7,8-Dihydroneopterin 3'-triphosphate => 6-Carboxy-5,6,7,8-tetrahydropterin. Reaction R09959.
(6) 6-Carboxy-5,6,7,8-tetrahydropterin => 7-Carboxy-7-carbaguanine. 6-Carboxy-5,6,7,8-tetrahydropterin <=> 7-Carboxy-7-carbaguanine + Ammonia (R10002, EC 4.3.99.3). Catalysed by 7-carboxy-7-deazaguanine synthase: queE (HALA3H3_830156).
(7) 7-Carboxy-7-carbaguanine => 7-Cyano-7-carbaguanine. 2 ATP + Ammonia + 7-Carboxy-7-carbaguanine <=> 2 AMP + 2 Diphosphate + 7-Cyano-7-carbaguanine (R09978, EC 6.3.4.20). Catalysed by 7-cyano-7-deazaguanine synthase: queC (HALA3H3_830157).
(8) 7-Cyano-7-carbaguanine => 7-Aminomethyl-7-carbaguanine. 7-Aminomethyl-7-carbaguanine + 2 NADP+ <=> 7-Cyano-7-carbaguanine + 2 NADPH + 2 H+ (R07605, EC 1.7.1.13). Catalysed by 7-cyano-7-deazaguanine reductase: queF (HALA3H3_30029).

## Reaction sequence 3 (genes listed for only part of it)
(1) GTP => (8S)-3',8-Cyclo-7,8-dihydroguanosine 5'-triphosphate. GTP + S-Adenosyl-L-methionine + Reduced acceptor <=> (8S)-3',8-Cyclo-7,8-dihydroguanosine 5'-triphosphate + 5'-Deoxyadenosine + L-Methionine + Acceptor (R09394, EC 4.1.99.22). Catalysed by GTP 3',8-cyclase: moaA (HALA3H3_510012), moaA (HALA3H3_890046).
(2) (8S)-3',8-Cyclo-7,8-dihydroguanosine 5'-triphosphate => Precursor Z. (8S)-3',8-Cyclo-7,8-dihydroguanosine 5'-triphosphate + H2O <=> Precursor Z + Diphosphate (R11372, EC 4.6.1.17). Catalysed by cyclic pyranopterin monophosphate synthase: moaC (HALA3H3_830135).
(3) Precursor Z => Molybdopterin. Precursor Z + 2 Thiocarboxy-[sulfur-carrier protein] <=> Molybdopterin + 2 Sulfur-carrier protein (R09395, EC 2.8.1.12). Catalysed by molybdopterin synthase catalytic subunit: moaE (HALA3H3_830136).
(4) Molybdopterin => Adenylated molybdopterin. ATP + Molybdopterin <=> Diphosphate + Adenylated molybdopterin (R09726, EC 2.7.7.75). Catalysed by molybdopterin adenylyltransferase: moaB (HALA3H3_510025), moaB (HALA3H3_890049).
(5) Adenylated molybdopterin => Molybdoenzyme molybdenum cofactor. Reaction R09735.

## Further reactions
* GTP => 2,5-Diamino-6-(5-phospho-D-ribosylamino)pyrimidin-4(3H)-one. GTP + 4 H2O <=> Formate + 2,5-Diamino-6-(5-phospho-D-ribosylamino)pyrimidin-4(3H)-one + 2 Orthophosphate (R00425, EC 3.5.4.25). Catalysed by GTP cyclohydrolase II: ribA (HALA3H3_30186), ribA (HALA3H3_410037); 3,4-dihydroxy 2-butanone 4-phosphate synthase / GTP cyclohydrolase II: ribB (HALA3H3_1000065).
* 7,8-Dihydroneopterin => 7,8-Dihydroxanthopterin. 7,8-Dihydroneopterin + Oxygen <=> 7,8-Dihydroxanthopterin + Formate + Glycolaldehyde (R11037, EC 1.13.11.81). Catalysed by 7,8-dihydroneopterin aldolase/epimerase/oxygenase: folB.
* 7,8-Dihydroneopterin <=> 7,8-Dihydromonapterin (R11073, EC 5.1.99.8). Catalysed by 7,8-dihydroneopterin aldolase/epimerase/oxygenase: folB.
* Dihydrofolate <=> Folate. Dihydrofolate + NAD+ <=> Folate + NADH + H+ (R02235, EC 1.5.1.3). Catalysed by dihydrofolate reductase: dhfrIII.
* Folate => Tetrahydrofolate. Tetrahydrofolate + 2 NAD+ <=> Folate + 2 NADH + 2 H+ (R00937, EC 1.5.1.3). Catalysed by dihydrofolate reductase: dhfrIII.
* Tetrahydrofolate <=> THF-L-glutamate. ATP + Tetrahydrofolate + L-Glutamate <=> ADP + Orthophosphate + THF-L-glutamate (R00942, EC 6.3.2.17). Catalysed by dihydrofolate synthase / folylpolyglutamate synthase: folC.
* Folate => Tetrahydrofolate. Tetrahydrofolate + 2 NADP+ <=> Folate + 2 NADPH + 2 H+ (R00940, EC 1.5.1.3). Catalysed by dihydrofolate reductase: dhfrIII.
* Dihydrofolate <=> Folate. Dihydrofolate + NADP+ <=> Folate + NADPH + H+ (R02236, EC 1.5.1.3). Catalysed by dihydrofolate reductase: dhfrIII.
* 4a-Hydroxytetrahydrobiopterin => Dihydrobiopterin. 4a-Hydroxytetrahydrobiopterin <=> Dihydrobiopterin + H2O (R04734, EC 4.2.1.96). Catalysed by 4a-hydroxytetrahydrobiopterin dehydratase: HALA3H3_830108.
* 7,8-Dihydrobiopterin => Tetrahydrobiopterin. Tetrahydrobiopterin + NADP+ <=> 7,8-Dihydrobiopterin + NADPH + H+ (R11765, EC 1.5.1.3). Catalysed by dihydrofolate reductase: dhfrIII.
* Molybdoenzyme molybdenum cofactor => Guanylyl molybdenum cofactor. Molybdoenzyme molybdenum cofactor + GTP <=> Guanylyl molybdenum cofactor + Diphosphate (R11581, EC 2.7.7.77). Catalysed by molybdenum cofactor guanylyltransferase: mobA (HALA3H3_510014).
* Chorismate => 4-Amino-4-deoxychorismate. Chorismate + L-Glutamine <=> 4-Amino-4-deoxychorismate + L-Glutamate (R01716, EC 2.6.1.85). Catalysed by para-aminobenzoate synthetase component I: pabB (HALA3H3_790088).
* THF-polyglutamate <=> THF-polyglutamate. ATP + THF-polyglutamate(n) + L-Glutamate <=> ADP + Orthophosphate + THF-polyglutamate(n+1) (R04241, EC 6.3.2.17). Catalysed by dihydrofolate synthase / folylpolyglutamate synthase: folC.

Name of this pathway: Folate biosynthesis - Halomonas sp. A3H3
KEGG pathway haah00790
Class: Metabolism > Metabolism of cofactors and vitamins
